Lightreactions in an organism or community that the file does not name (part 4 of 12)
Subsystem of Model Exported from COBRA Toolbox (emilpaulitz/PCM), a genome-scale metabolic model of an organism or community that the file does not name. It holds 7 reactions and 102 genes.

(continued) ATZin9_1G15510 and ATZin9_1G42340 and ATZin9_1G59980 and ATZin9_1G70640 and ATZin9_2G15290 and ATZin9_2G30920 and ATZin9_3G30300 and ATZin9_4G28790 and ATZin9_5G64690) or (ATZin9_CG10040 and ATZin9_CG10440 and ATZin9_CG10550 and ATZin9_CG10790 and AtCg00070 and AtCg00080 and AtCg00220 and AtCg00270 and AtCg00300 and AtCg00550 and AtCg00560 and AtCg00570 and AtCg00580 and AtCg00690 and AtCg00700 and ATZin9_1G15510 and ATZin9_1G42340 and ATZin9_1G59980 and ATZin9_1G70640 and ATZin9_2G15290 and ATZin9_2G30920 and ATZin9_3G30300 and ATZin9_4G28790 and ATZin9_5G64690) or (ATZin9_CG10040 and ATZin9_CG10440 and ATZin9_CG10540 and ATZin9_CG10800 and AtCg00070 and AtCg00080 and AtCg00220 and AtCg00270 and AtCg00300 and AtCg00550 and AtCg00560 and AtCg00570 and AtCg00580 and AtCg00690 and AtCg00700 and ATZin9_1G15510 and ATZin9_1G42340 and ATZin9_1G59980 and ATZin9_1G70640 and ATZin9_2G15290 and ATZin9_2G30920 and ATZin9_3G30300 and ATZin9_4G28790 and ATZin9_5G64690) or (ATZin9_CG10140 and ATZin9_CG10330 and ATZin9_CG10440 and ATZin9_CG10860 and AtCg00070 and AtCg00080 and AtCg00220 and AtCg00270 and AtCg00300 and AtCg00550 and AtCg00560 and AtCg00570 and AtCg00580 and AtCg00690 and AtCg00700 and ATZin9_1G15510 and ATZin9_1G42340 and ATZin9_1G59980 and ATZin9_1G70640 and ATZin9_2G15290 and ATZin9_2G30920 and ATZin9_3G30300 and ATZin9_4G28790 and ATZin9_5G64690) or (ATZin9_CG10140 and ATZin9_CG10320 and ATZin9_CG10440 and ATZin9_CG10870 and AtCg00070 and AtCg00080 and AtCg00220 and AtCg00270 and AtCg00300 and AtCg00550 and AtCg00560 and AtCg00570 and AtCg00580 and AtCg00690 and AtCg00700 and ATZin9_1G15510 and ATZin9_1G42340 and ATZin9_1G59980 and ATZin9_1G70640 and ATZin9_2G15290 and ATZin9_2G30920 and ATZin9_3G30300 and ATZin9_4G28790 and ATZin9_5G64690) or (ATZin9_CG10140 and ATZin9_CG10200 and ATZin9_CG10550 and ATZin9_CG10860 and AtCg00070 and AtCg00080 and AtCg00220 and AtCg00270 and AtCg00300 and AtCg00550 and AtCg00560 and AtCg00570 and AtCg00580 and AtCg00690 and AtCg00700 and ATZin9_1G15510 and ATZin9_1G42340 and ATZin9_1G59980 and ATZin9_1G70640 and ATZin9_2G15290 and ATZin9_2G30920 and ATZin9_3G30300 and ATZin9_4G28790 and ATZin9_5G64690) or (ATZin9_CG10140 and ATZin9_CG10200 and ATZin9_CG10540 and ATZin9_CG10870 and AtCg00070 and AtCg00080 and AtCg00220 and AtCg00270 and AtCg00300 and AtCg00550 and AtCg00560 and AtCg00570 and AtCg00580 and AtCg00690 and AtCg00700 and ATZin9_1G15510 and ATZin9_1G42340 and ATZin9_1G59980 and ATZin9_1G70640 and ATZin9_2G15290 and ATZin9_2G30920 and ATZin9_3G30300 and ATZin9_4G28790 and ATZin9_5G64690) or (ATZin9_CG10040 and ATZin9_CG10330 and ATZin9_CG10440 and ATZin9_CG10930 and AtCg00070 and AtCg00080 and AtCg00220 and AtCg00270 and AtCg00300 and AtCg00550 and AtCg00560 and AtCg00570 and AtCg00580 and AtCg00690 and AtCg00700 and ATZin9_1G15510 and ATZin9_1G42340 and ATZin9_1G59980 and ATZin9_1G70640 and ATZin9_2G15290 and ATZin9_2G30920 and ATZin9_3G30300 and ATZin9_4G28790 and ATZin9_5G64690) or (ATZin9_CG10040 and ATZin9_CG10320 and ATZin9_CG10440 and ATZin9_CG10940 and AtCg00070 and AtCg00080 and AtCg00220 and AtCg00270 and AtCg00300 and AtCg00550 and AtCg00560 and AtCg00570 and AtCg00580 and AtCg00690 and AtCg00700 and ATZin9_1G15510 and ATZin9_1G42340 and ATZin9_1G59980 and ATZin9_1G70640 and ATZin9_2G15290 and ATZin9_2G30920 and ATZin9_3G30300 and ATZin9_4G28790 and ATZin9_5G64690) or (ATZin9_CG10040 and ATZin9_CG10200 and ATZin9_CG10550 and ATZin9_CG10930 and AtCg00070 and AtCg00080 and AtCg00220 and AtCg00270 and AtCg00300 and AtCg00550 and AtCg00560 and AtCg00570 and AtCg00580 and AtCg00690 and AtCg00700 and ATZin9_1G15510 and ATZin9_1G42340 and ATZin9_1G59980 and ATZin9_1G70640 and ATZin9_2G15290 and ATZin9_2G30920 and ATZin9_3G30300 and ATZin9_4G28790 and ATZin9_5G64690) or (ATZin9_CG10040 and ATZin9_CG10200 and ATZin9_CG10540 and ATZin9_CG10940 and AtCg00070 and AtCg00080 and AtCg00220 and AtCg00270 and AtCg00300 and AtCg00550 and AtCg00560 and AtCg00570 and AtCg00580 and AtCg00690 and AtCg00700 and ATZin9_1G15510 and ATZin9_1G42340 and ATZin9_1G59980 and ATZin9_1G70640 and ATZin9_2G15290 and ATZin9_2G30920 and ATZin9_3G30300 and ATZin9_4G28790 and ATZin9_5G64690) or (ATZin9_CG10140 and ATZin9_CG10330 and ATZin9_CG10440 and ATZin9_CG10790 and AtCg00070 and AtCg00080 and AtCg00220 and AtCg00270 and AtCg00300 and AtCg00550 and AtCg00560 and AtCg00570 and AtCg00580 and AtCg00690 and AtCg00700 and ATZin9_1G15510 and ATZin9_1G42340 and ATZin9_1G59980 and ATZin9_1G70640 and ATZin9_2G15290 and ATZin9_2G30920 and ATZin9_3G30300 and ATZin9_4G28790 and ATZin9_5G64690) or (ATZin9_CG10140 and ATZin9_CG10320 and ATZin9_CG10440 and ATZin9_CG10800 and AtCg00070 and AtCg00080 and AtCg00220 and AtCg00270 and AtCg00300 and AtCg00550 and AtCg00560 and AtCg00570 and AtCg00580 and AtCg00690 and AtCg00700 and ATZin9_1G15510 and ATZin9_1G42340 and ATZin9_1G59980 and ATZin9_1G70640 and ATZin9_2G15290 and ATZin9_2G30920 and ATZin9_3G30300 and ATZin9_4G28790 and ATZin9_5G64690) or (ATZin9_CG10140 and ATZin9_CG10200 and ATZin9_CG10550 and ATZin9_CG10790 and AtCg00070 and AtCg00080 and AtCg00220 and AtCg00270 and AtCg00300 and AtCg00550 and AtCg00560 and AtCg00570 and AtCg00580 and AtCg00690 and AtCg00700 and ATZin9_1G15510 and ATZin9_1G42340 and ATZin9_1G59980 and ATZin9_1G70640 and ATZin9_2G15290 and ATZin9_2G30920 and ATZin9_3G30300 and ATZin9_4G28790 and ATZin9_5G64690) or (ATZin9_CG10140 and ATZin9_CG10200 and ATZin9_CG10540 and ATZin9_CG10800 and AtCg00070 and AtCg00080 and AtCg00220 and AtCg00270 and AtCg00300 and AtCg00550 and AtCg00560 and AtCg00570 and AtCg00580 and AtCg00690 and AtCg00700 and ATZin9_1G15510 and ATZin9_1G42340 and ATZin9_1G59980 and ATZin9_1G70640 and ATZin9_2G15290 and ATZin9_2G30920 and ATZin9_3G30300 and ATZin9_4G28790 and ATZin9_5G64690) or (ATZin9_CG10140 and ATZin9_CG10440 and ATZin9_CG10540 and ATZin9_CG10550 and AtCg00070 and AtCg00080 and AtCg00220 and AtCg00270 and AtCg00300 and AtCg00550 and AtCg00560 and AtCg00570 and AtCg00580 and AtCg00690 and AtCg00700 and ATZin9_1G15510 and ATZin9_1G42340 and ATZin9_1G59980 and ATZin9_1G70640 and ATZin9_2G15290 and ATZin9_2G30920 and ATZin9_3G30300 and ATZin9_4G28790 and ATZin9_5G64690) or (ATZin9_CG10040 and ATZin9_CG10330 and ATZin9_CG10440 and ATZin9_CG10860 and AtCg00070 and AtCg00080 and AtCg00220 and AtCg00270 and AtCg00300 and AtCg00550 and AtCg00560 and AtCg00570 and AtCg00580 and AtCg00690 and AtCg00700 and ATZin9_1G15510 and ATZin9_1G42340 and ATZin9_1G59980 and ATZin9_1G70640 and ATZin9_2G15290 and ATZin9_2G30920 and ATZin9_3G30300 and ATZin9_4G28790 and ATZin9_5G64690) or (ATZin9_CG10040 and ATZin9_CG10320 and ATZin9_CG10440 and ATZin9_CG10870 and AtCg00070 and AtCg00080 and AtCg00220 and AtCg00270 and AtCg00300 and AtCg00550 and AtCg00560 and AtCg00570 and AtCg00580 and AtCg00690 and AtCg00700 and ATZin9_1G15510 and ATZin9_1G42340 and ATZin9_1G59980 and ATZin9_1G70640 and ATZin9_2G15290 and ATZin9_2G30920 and ATZin9_3G30300 and ATZin9_4G28790 and ATZin9_5G64690) or (ATZin9_CG10040 and ATZin9_CG10200 and ATZin9_CG10550 and ATZin9_CG10860 and AtCg00070 and AtCg00080 and AtCg00220 and AtCg00270 and AtCg00300 and AtCg00550 and AtCg00560 and AtCg00570 and AtCg00580 and AtCg00690 and AtCg00700 and ATZin9_1G15510 and ATZin9_1G42340 and ATZin9_1G59980 and ATZin9_1G70640 and ATZin9_2G15290 and ATZin9_2G30920 and ATZin9_3G30300 and ATZin9_4G28790 and ATZin9_5G64690) or (ATZin9_CG10040 and ATZin9_CG10200 and ATZin9_CG10540 and ATZin9_CG10870 and AtCg00070 and AtCg00080 and AtCg00220 and AtCg00270 and AtCg00300 and AtCg00550 and AtCg00560 and AtCg00570 and AtCg00580 and AtCg00690 and AtCg00700 and ATZin9_1G15510 and ATZin9_1G42340 and ATZin9_1G59980 and ATZin9_1G70640 and ATZin9_2G15290 and ATZin9_2G30920 and ATZin9_3G30300 and ATZin9_4G28790 and ATZin9_5G64690) or (ATZin9_CG10140 and ATZin9_CG10200 and ATZin9_CG10330 and ATZin9_CG10930 and AtCg00070 and AtCg00080 and AtCg00220 and AtCg00270 and AtCg00300 and AtCg00550 and AtCg00560 and AtCg00570 and AtCg00580 and AtCg00690 and AtCg00700 and ATZin9_1G15510 and ATZin9_1G42340 and ATZin9_1G59980 and ATZin9_1G70640 and ATZin9_2G15290 and ATZin9_2G30920 and ATZin9_3G30300 and ATZin9_4G28790 and ATZin9_5G64690) or (ATZin9_CG10140 and ATZin9_CG10200 and ATZin9_CG10320 and ATZin9_CG10940 and AtCg00070 and AtCg00080 and AtCg00220 and AtCg00270 and AtCg00300 and AtCg00550 and AtCg00560 and AtCg00570 and AtCg00580 and AtCg00690 and AtCg00700 and ATZin9_1G15510 and ATZin9_1G42340 and ATZin9_1G59980 and ATZin9_1G70640 and ATZin9_2G15290 and ATZin9_2G30920 and ATZin9_3G30300 and ATZin9_4G28790 and ATZin9_5G64690) or (ATZin9_CG10040 and ATZin9_CG10330 and ATZin9_CG10440 and ATZin9_CG10790 and AtCg00070 and AtCg00080 and AtCg00220 and AtCg00270 and AtCg00300 and AtCg00550 and AtCg00560 and AtCg00570 and AtCg00580 and AtCg00690 and AtCg00700 and ATZin9_1G15510 and ATZin9_1G42340 and ATZin9_1G59980 and ATZin9_1G70640 and ATZin9_2G15290 and ATZin9_2G30920 and ATZin9_3G30300 and ATZin9_4G28790 and ATZin9_5G64690) or (ATZin9_CG10040 and ATZin9_CG10320 and ATZin9_CG10440 and ATZin9_CG10800 and AtCg00070 and AtCg00080 and AtCg00220 and AtCg00270 and AtCg00300 and AtCg00550 and AtCg00560 and AtCg00570 and AtCg00580 and AtCg00690 and AtCg00700 and ATZin9_1G15510 and ATZin9_1G42340 and ATZin9_1G59980 and ATZin9_1G70640 and ATZin9_2G15290 and ATZin9_2G30920 and ATZin9_3G30300 and ATZin9_4G28790 and ATZin9_5G64690) or (ATZin9_CG10040 and ATZin9_CG10200 and ATZin9_CG10550 and ATZin9_CG10790 and AtCg00070 and AtCg00080 and AtCg00220 and AtCg00270 and AtCg00300 and AtCg00550 and AtCg00560 and AtCg00570 and AtCg00580 and AtCg00690 and AtCg00700 and ATZin9_1G15510 and ATZin9_1G42340 and ATZin9_1G59980 and ATZin9_1G70640 and ATZin9_2G15290 and ATZin9_2G30920 and ATZin9_3G30300 and ATZin9_4G28790 and ATZin9_5G64690) or (ATZin9_CG10040 and ATZin9_CG10200 and ATZin9_CG10540 and ATZin9_CG10800 and AtCg00070 and AtCg00080 and AtCg00220 and AtCg00270 and AtCg00300 and AtCg00550 and AtCg00560 and AtCg00570 and AtCg00580 and AtCg00690 and AtCg00700 and ATZin9_1G15510 and ATZin9_1G42340 and ATZin9_1G59980 and ATZin9_1G70640 and ATZin9_2G15290 and ATZin9_2G30920 and ATZin9_3G30300 and ATZin9_4G28790 and ATZin9_5G64690) or (ATZin9_CG10040 and ATZin9_CG10440 and ATZin9_CG10540 and ATZin9_CG10550 and AtCg00070 and AtCg00080 and AtCg00220 and AtCg00270 and AtCg00300 and AtCg00550 and AtCg00560 and AtCg00570 and AtCg00580 and AtCg00690 and AtCg00700 and ATZin9_1G15510 and ATZin9_1G42340 and ATZin9_1G59980 and ATZin9_1G70640 and ATZin9_2G15290 and ATZin9_2G30920 and ATZin9_3G30300 and ATZin9_4G28790 and ATZin9_5G64690) or (ATZin9_CG10140 and ATZin9_CG10200 and ATZin9_CG10330 and ATZin9_CG10860 and AtCg00070 and AtCg00080 and AtCg00220 and AtCg00270 and AtCg00300 and AtCg00550 and AtCg00560 and AtCg00570 and AtCg00580 and AtCg00690 and AtCg00700 and ATZin9_1G15510 and ATZin9_1G42340 and ATZin9_1G59980 and ATZin9_1G70640 and ATZin9_2G15290 and ATZin9_2G30920 and ATZin9_3G30300 and ATZin9_4G28790 and ATZin9_5G64690) or (ATZin9_CG10140 and ATZin9_CG10200 and ATZin9_CG10320 and ATZin9_CG10870 and AtCg00070 and AtCg00080 and AtCg00220 and AtCg00270 and AtCg00300 and AtCg00550 and AtCg00560 and AtCg00570 and AtCg00580 and AtCg00690 and AtCg00700 and ATZin9_1G15510 and ATZin9_1G42340 and ATZin9_1G59980 and ATZin9_1G70640 and ATZin9_2G15290 and ATZin9_2G30920 and ATZin9_3G30300 and ATZin9_4G28790 and ATZin9_5G64690) or (ATZin9_CG10040 and ATZin9_CG10200 and ATZin9_CG10330 and ATZin9_CG10930 and AtCg00070 and AtCg00080 and AtCg00220 and AtCg00270 and AtCg00300 and AtCg00550 and AtCg00560 and AtCg00570 and AtCg00580 and AtCg00690 and AtCg00700 and ATZin9_1G15510 and ATZin9_1G42340 and ATZin9_1G59980 and ATZin9_1G70640 and ATZin9_2G15290 and ATZin9_2G30920 and ATZin9_3G30300 and ATZin9_4G28790 and ATZin9_5G64690) or (ATZin9_CG10040 and ATZin9_CG10200 and ATZin9_CG10320 and ATZin9_CG10940 and AtCg00070 and AtCg00080 and AtCg00220 and AtCg00270 and AtCg00300 and AtCg00550 and AtCg00560 and AtCg00570 and AtCg00580 and AtCg00690 and AtCg00700 and ATZin9_1G15510 and ATZin9_1G42340 and ATZin9_1G59980 and ATZin9_1G70640 and ATZin9_2G15290 and ATZin9_2G30920 and ATZin9_3G30300 and ATZin9_4G28790 and ATZin9_5G64690) or (ATZin9_CG10140 and ATZin9_CG10200 and ATZin9_CG10330 and ATZin9_CG10790 and AtCg00070 and AtCg00080 and AtCg00220 and AtCg00270 and AtCg00300 and AtCg00550 and AtCg00560 and AtCg00570 and AtCg00580 and AtCg00690 and AtCg00700 and ATZin9_1G15510 and ATZin9_1G42340 and ATZin9_1G59980 and ATZin9_1G70640 and ATZin9_2G15290 and ATZin9_2G30920 and ATZin9_3G30300 and ATZin9_4G28790 and ATZin9_5G64690) or (ATZin9_CG10140 and ATZin9_CG10200 and ATZin9_CG10320 and ATZin9_CG10800 and AtCg00070 and AtCg00080 and AtCg00220 and AtCg00270 and AtCg00300 and AtCg00550 and AtCg00560 and AtCg00570 and AtCg00580 and AtCg00690 and AtCg00700 and ATZin9_1G15510 and ATZin9_1G42340 and ATZin9_1G59980 and ATZin9_1G70640 and ATZin9_2G15290 and ATZin9_2G30920 and ATZin9_3G30300 and ATZin9_4G28790 and ATZin9_5G64690) or (ATZin9_CG10140 and ATZin9_CG10330 and ATZin9_CG10440 and ATZin9_CG10540 and AtCg00070 and AtCg00080 and AtCg00220 and AtCg00270 and AtCg00300 and AtCg00550 and AtCg00560 and AtCg00570 and AtCg00580 and AtCg00690 and AtCg00700 and ATZin9_1G15510 and ATZin9_1G42340 and ATZin9_1G59980 and ATZin9_1G70640 and ATZin9_2G15290 and ATZin9_2G30920 and ATZin9_3G30300 and ATZin9_4G28790 and ATZin9_5G64690) or (ATZin9_CG10140 and ATZin9_CG10320 and ATZin9_CG10440 and ATZin9_CG10550 and AtCg00070 and AtCg00080 and AtCg00220 and AtCg00270 and AtCg00300 and AtCg00550 and AtCg00560 and AtCg00570 and AtCg00580 and AtCg00690 and AtCg00700 and ATZin9_1G15510 and ATZin9_1G42340 and ATZin9_1G59980 and ATZin9_1G70640 and ATZin9_2G15290 and ATZin9_2G30920 and ATZin9_3G30300 and ATZin9_4G28790 and ATZin9_5G64690) or (ATZin9_CG10140 and ATZin9_CG10200 and ATZin9_CG10540 and ATZin9_CG10550 and AtCg00070 and AtCg00080 and AtCg00220 and AtCg00270 and AtCg00300 and AtCg00550 and AtCg00560 and AtCg00570 and AtCg00580 and AtCg00690 and AtCg00700 and ATZin9_1G15510 and ATZin9_1G42340 and ATZin9_1G59980 and ATZin9_1G70640 and ATZin9_2G15290 and ATZin9_2G30920 and ATZin9_3G30300 and ATZin9_4G28790 and ATZin9_5G64690) or (ATZin9_CG10040 and ATZin9_CG10200 and ATZin9_CG10330 and ATZin9_CG10860 and AtCg00070 and AtCg00080 and AtCg00220 and AtCg00270 and AtCg00300 and AtCg00550 and AtCg00560 and AtCg00570 and AtCg00580 and AtCg00690 and AtCg00700 and ATZin9_1G15510 and ATZin9_1G42340 and ATZin9_1G59980 and ATZin9_1G70640 and ATZin9_2G15290 and ATZin9_2G30920 and ATZin9_3G30300 and ATZin9_4G28790 and ATZin9_5G64690) or (ATZin9_CG10040 and ATZin9_CG10200 and ATZin9_CG10320 and ATZin9_CG10870 and AtCg00070 and AtCg00080 and AtCg00220 and AtCg00270 and AtCg00300 and AtCg00550 and AtCg00560 and AtCg00570 and AtCg00580 and AtCg00690 and AtCg00700 and ATZin9_1G15510 and ATZin9_1G42340 and ATZin9_1G59980 and ATZin9_1G70640 and ATZin9_2G15290 and ATZin9_2G30920 and ATZin9_3G30300 and ATZin9_4G28790 and ATZin9_5G64690) or (ATZin9_CG10040 and ATZin9_CG10200 and ATZin9_CG10330 and ATZin9_CG10790 and AtCg00070 and AtCg00080 and AtCg00220 and AtCg00270 and AtCg00300 and AtCg00550 and AtCg00560 and AtCg00570 and AtCg00580 and AtCg00690 and AtCg00700 and ATZin9_1G15510 and ATZin9_1G42340 and ATZin9_1G59980 and ATZin9_1G70640 and ATZin9_2G15290 and ATZin9_2G30920 and ATZin9_3G30300 and ATZin9_4G28790 and ATZin9_5G64690) or (ATZin9_CG10040 and ATZin9_CG10200 and ATZin9_CG10320 and ATZin9_CG10800 and AtCg00070 and AtCg00080 and AtCg00220 and AtCg00270 and AtCg00300 and AtCg00550 and AtCg00560 and AtCg00570 and AtCg00580 and AtCg00690 and AtCg00700 and ATZin9_1G15510 and ATZin9_1G42340 and ATZin9_1G59980 and ATZin9_1G70640 and ATZin9_2G15290 and ATZin9_2G30920 and ATZin9_3G30300 and ATZin9_4G28790 and ATZin9_5G64690) or (ATZin9_CG10040 and ATZin9_CG10330 and ATZin9_CG10440 and ATZin9_CG10540 and AtCg00070 and AtCg00080 and AtCg00220 and AtCg00270 and AtCg00300 and AtCg00550 and AtCg00560 and AtCg00570 and AtCg00580 and AtCg00690 and AtCg00700 and ATZin9_1G15510 and ATZin9_1G42340 and ATZin9_1G59980 and ATZin9_1G70640 and ATZin9_2G15290 and ATZin9_2G30920 and ATZin9_3G30300 and ATZin9_4G28790 and ATZin9_5G64690) or (ATZin9_CG10040 and ATZin9_CG10320 and ATZin9_CG10440 and ATZin9_CG10550 and AtCg00070 and AtCg00080 and AtCg00220 and AtCg00270 and AtCg00300 and AtCg00550 and AtCg00560 and AtCg00570 and AtCg00580 and AtCg00690 and AtCg00700 and ATZin9_1G15510 and ATZin9_1G42340 and ATZin9_1G59980 and ATZin9_1G70640 and ATZin9_2G15290 and ATZin9_2G30920 and ATZin9_3G30300 and ATZin9_4G28790 and ATZin9_5G64690) or (ATZin9_CG10040 and ATZin9_CG10200 and ATZin9_CG10540 and ATZin9_CG10550 and AtCg00070 and AtCg00080 and AtCg00220 and AtCg00270 and AtCg00300 and AtCg00550 and AtCg00560 and AtCg00570 and AtCg00580 and AtCg00690 and AtCg00700 and ATZin9_1G15510 and ATZin9_1G42340 and ATZin9_1G59980 and ATZin9_1G70640 and ATZin9_2G15290 and ATZin9_2G30920 and ATZin9_3G30300 and ATZin9_4G28790 and ATZin9_5G64690) or (ATZin9_CG10140 and ATZin9_CG10320 and ATZin9_CG10330 and ATZin9_CG10440 and AtCg00070 and AtCg00080 and AtCg00220 and AtCg00270 and AtCg00300 and AtCg00550 and AtCg00560 and AtCg00570 and AtCg00580 and AtCg00690 and AtCg00700 and ATZin9_1G15510 and ATZin9_1G42340 and ATZin9_1G59980 and ATZin9_1G70640 and ATZin9_2G15290 and ATZin9_2G30920 and ATZin9_3G30300 and ATZin9_4G28790 and ATZin9_5G64690) or (ATZin9_CG10140 and ATZin9_CG10200 and ATZin9_CG10330 and ATZin9_CG10540 and AtCg00070 and AtCg00080 and AtCg00220 and AtCg00270 and AtCg00300 and AtCg00550 and AtCg00560 and AtCg00570 and AtCg00580 and AtCg00690 and AtCg00700 and ATZin9_1G15510 and ATZin9_1G42340 and ATZin9_1G59980 and ATZin9_1G70640 and ATZin9_2G15290 and ATZin9_2G30920 and ATZin9_3G30300 and ATZin9_4G28790 and ATZin9_5G64690) or (ATZin9_CG10140 and ATZin9_CG10200 and ATZin9_CG10320 and ATZin9_CG10550 and AtCg00070 and AtCg00080 and AtCg00220 and AtCg00270 and AtCg00300 and AtCg00550 and AtCg00560 and AtCg00570 and AtCg00580 and AtCg00690 and AtCg00700 and ATZin9_1G15510 and ATZin9_1G42340 and ATZin9_1G59980 and ATZin9_1G70640 and ATZin9_2G15290 and ATZin9_2G30920 and ATZin9_3G30300 and ATZin9_4G28790 and ATZin9_5G64690) or (ATZin9_CG10040 and ATZin9_CG10320 and ATZin9_CG10330 and ATZin9_CG10440 and AtCg00070 and AtCg00080 and AtCg00220 and AtCg00270 and AtCg00300 and AtCg00550 and AtCg00560 and AtCg00570 and AtCg00580 and AtCg00690 and AtCg00700 and ATZin9_1G15510 and ATZin9_1G42340 and ATZin9_1G59980 and ATZin9_1G70640 and ATZin9_2G15290 and ATZin9_2G30920 and ATZin9_3G30300 and ATZin9_4G28790 and ATZin9_5G64690) or (ATZin9_CG10040 and ATZin9_CG10200 and ATZin9_CG10330 and ATZin9_CG10540 and AtCg00070 and AtCg00080 and AtCg00220 and AtCg00270 and AtCg00300 and AtCg00550 and AtCg00560 and AtCg00570 and AtCg00580 and AtCg00690 and AtCg00700 and ATZin9_1G15510 and ATZin9_1G42340 and ATZin9_1G59980 and ATZin9_1G70640 and ATZin9_2G15290 and ATZin9_2G30920 and ATZin9_3G30300 and ATZin9_4G28790 and ATZin9_5G64690) or (ATZin9_CG10040 and ATZin9_CG10200 and ATZin9_CG10320 and ATZin9_CG10550 and AtCg00070 and AtCg00080 and AtCg00220 and AtCg00270 and AtCg00300 and AtCg00550 and AtCg00560 and AtCg00570 and AtCg00580 and AtCg00690 and AtCg00700 and ATZin9_1G15510 and ATZin9_1G42340 and ATZin9_1G59980 and ATZin9_1G70640 and ATZin9_2G15290 and ATZin9_2G30920 and ATZin9_3G30300 and ATZin9_4G28790 and ATZin9_5G64690) or (ATZin9_CG10140 and ATZin9_CG10200 and ATZin9_CG10320 and ATZin9_CG10330 and AtCg00070 and AtCg00080 and AtCg00220 and AtCg00270 and AtCg00300 and AtCg00550 and AtCg00560 and AtCg00570 and AtCg00580 and AtCg00690 and AtCg00700 and ATZin9_1G15510 and ATZin9_1G42340 and ATZin9_1G59980 and ATZin9_1G70640 and ATZin9_2G15290 and ATZin9_2G30920 and ATZin9_3G30300 and ATZin9_4G28790 and ATZin9_5G64690) or (ATZin9_CG10040 and ATZin9_CG10200 and ATZin9_CG10320 and ATZin9_CG10330 and AtCg00070 and AtCg00080 and AtCg00220 and AtCg00270 and AtCg00300 and AtCg00550 and AtCg00560 and AtCg00570 and AtCg00580 and AtCg00690 and AtCg00700 and ATZin9_1G15510 and ATZin9_1G42340 and ATZin9_1G59980 and ATZin9_1G70640 and ATZin9_2G15290 and ATZin9_2G30920 and ATZin9_3G30300 and ATZin9_4G28790 and ATZin9_5G64690) or (ATZin9_CG10440 and ATZin9_CG10930 and ATZin9_CG10940 and ATZin9_CG11200 and AtCg00070 and AtCg00080 and AtCg00220 and AtCg00270 and AtCg00300 and AtCg00550 and AtCg00560 and AtCg00570 and AtCg00580 and AtCg00690 and AtCg00700 and ATZin9_1G15510 and ATZin9_1G42340 and ATZin9_1G59980 and ATZin9_1G70640 and ATZin9_2G15290 and ATZin9_2G30920 and ATZin9_3G30300 and ATZin9_4G14790 and ATZin9_5G64690) or (ATZin9_CG10440 and ATZin9_CG10930 and ATZin9_CG10940 and ATZin9_CG11140 and AtCg00070 and AtCg00080 and AtCg00220 and AtCg00270 and AtCg00300 and AtCg00550 and AtCg00560 and AtCg00570 and AtCg00580 and AtCg00690 and AtCg00700 and ATZin9_1G15510 and ATZin9_1G42340 and ATZin9_1G59980 and ATZin9_1G70640 and ATZin9_2G15290 and ATZin9_2G30920 and ATZin9_3G30300 and ATZin9_4G14790 and ATZin9_5G64690) or (ATZin9_CG10440 and ATZin9_CG10870 and ATZin9_CG10930 and ATZin9_CG11200 and AtCg00070 and AtCg00080 and AtCg00220 and AtCg00270 and AtCg00300 and AtCg00550 and AtCg00560 and AtCg00570 and AtCg00580 and AtCg00690 and AtCg00700 and ATZin9_1G15510 and ATZin9_1G42340 and ATZin9_1G59980 and ATZin9_1G70640 and ATZin9_2G15290 and ATZin9_2G30920 and ATZin9_3G30300 and ATZin9_4G14790 and ATZin9_5G64690) or (ATZin9_CG10440 and ATZin9_CG10860 and ATZin9_CG10940 and ATZin9_CG11200 and AtCg00070 and AtCg00080 and AtCg00220 and AtCg00270 and AtCg00300 and AtCg00550 and AtCg00560 and AtCg00570 and AtCg00580 and AtCg00690 and AtCg00700 and ATZin9_1G15510 and ATZin9_1G42340 and ATZin9_1G59980 and ATZin9_1G70640 and ATZin9_2G15290 and ATZin9_2G30920 and ATZin9_3G30300 and ATZin9_4G14790 and ATZin9_5G64690) or (ATZin9_CG10440 and ATZin9_CG10870 and ATZin9_CG10930 and ATZin9_CG11140 and AtCg00070 and AtCg00080 and AtCg00220 and AtCg00270 and AtCg00300 and AtCg00550 and AtCg00560 and AtCg00570 and AtCg00580 and AtCg00690 and AtCg00700 and ATZin9_1G15510 and ATZin9_1G42340 and ATZin9_1G59980 and ATZin9_1G70640 and ATZin9_2G15290 and ATZin9_2G30920 and ATZin9_3G30300 and ATZin9_4G14790 and ATZin9_5G64690) or (ATZin9_CG10440 and ATZin9_CG10860 and ATZin9_CG10940 and ATZin9_CG11140 and AtCg00070 and AtCg00080 and AtCg00220 and AtCg00270 and AtCg00300 and AtCg00550 and AtCg00560 and AtCg00570 and AtCg00580 and AtCg00690 and AtCg00700 and ATZin9_1G15510 and ATZin9_1G42340 and ATZin9_1G59980 and ATZin9_1G70640 and ATZin9_2G15290 and ATZin9_2G30920 and ATZin9_3G30300 and ATZin9_4G14790 and ATZin9_5G64690) or (ATZin9_CG10440 and ATZin9_CG10860 and ATZin9_CG10870 and ATZin9_CG11200 and AtCg00070 and AtCg00080 and AtCg00220 and AtCg00270 and AtCg00300 and AtCg00550 and AtCg00560 and AtCg00570 and AtCg00580 and AtCg00690 and AtCg00700 and ATZin9_1G15510 and ATZin9_1G42340 and ATZin9_1G59980 and ATZin9_1G70640 and ATZin9_2G15290 and ATZin9_2G30920 and ATZin9_3G30300 and ATZin9_4G14790 and ATZin9_5G64690) or (ATZin9_CG10440 and ATZin9_CG10800 and ATZin9_CG10930 and ATZin9_CG11200 and AtCg00070 and AtCg00080 and AtCg00220 and AtCg00270 and AtCg00300 and AtCg00550 and AtCg00560 and AtCg00570 and AtCg00580 and AtCg00690 and AtCg00700 and ATZin9_1G15510 and ATZin9_1G42340 and ATZin9_1G59980 and ATZin9_1G70640 and ATZin9_2G15290 and ATZin9_2G30920 and ATZin9_3G30300 and ATZin9_4G14790 and ATZin9_5G64690) or (ATZin9_CG10440 and ATZin9_CG10790 and ATZin9_CG10940 and ATZin9_CG11200 and AtCg00070 and AtCg00080 and AtCg00220 and AtCg00270 and AtCg00300 and AtCg00550 and AtCg00560 and AtCg00570 and AtCg00580 and AtCg00690 and AtCg00700 and ATZin9_1G15510 and ATZin9_1G42340 and ATZin9_1G59980 and ATZin9_1G70640 and ATZin9_2G15290 and ATZin9_2G30920 and ATZin9_3G30300 and ATZin9_4G14790 and ATZin9_5G64690) or (ATZin9_CG10440 and ATZin9_CG10860 and ATZin9_CG10870 and ATZin9_CG11140 and AtCg00070 and AtCg00080 and AtCg00220 and AtCg00270 and AtCg00300 and AtCg00550 and AtCg00560 and AtCg00570 and AtCg00580 and AtCg00690 and AtCg00700 and ATZin9_1G15510 and ATZin9_1G42340 and ATZin9_1G59980 and ATZin9_1G70640 and ATZin9_2G15290 and ATZin9_2G30920 and ATZin9_3G30300 and ATZin9_4G14790 and ATZin9_5G64690) or (ATZin9_CG10440 and ATZin9_CG10800 and ATZin9_CG10930 and ATZin9_CG11140 and AtCg00070 and AtCg00080 and AtCg00220 and AtCg00270 and AtCg00300 and AtCg00550 and AtCg00560 and AtCg00570 and AtCg00580 and AtCg00690 and AtCg00700 and ATZin9_1G15510 and ATZin9_1G42340 and ATZin9_1G59980 and ATZin9_1G70640 and ATZin9_2G15290 and ATZin9_2G30920 and ATZin9_3G30300 and ATZin9_4G14790 and ATZin9_5G64690) or (ATZin9_CG10440 and ATZin9_CG10790 and ATZin9_CG10940 and ATZin9_CG11140 and AtCg00070 and AtCg00080 and AtCg00220 and AtCg00270 and AtCg00300 and AtCg00550 and AtCg00560 and AtCg00570 and AtCg00580 and AtCg00690 and AtCg00700 and ATZin9_1G15510 and ATZin9_1G42340 and ATZin9_1G59980 and ATZin9_1G70640 and ATZin9_2G15290 and ATZin9_2G30920 and ATZin9_3G30300 and ATZin9_4G14790 and ATZin9_5G64690) or (ATZin9_CG10440 and ATZin9_CG10800 and ATZin9_CG10860 and ATZin9_CG11200 and AtCg00070 and AtCg00080 and AtCg00220 and AtCg00270 and AtCg00300 and AtCg00550 and AtCg00560 and AtCg00570 and AtCg00580 and AtCg00690 and AtCg00700 and ATZin9_1G15510 and ATZin9_1G42340 and ATZin9_1G59980 and ATZin9_1G70640 and ATZin9_2G15290 and ATZin9_2G30920 and ATZin9_3G30300 and ATZin9_4G14790 and ATZin9_5G64690) or (ATZin9_CG10440 and ATZin9_CG10790 and ATZin9_CG10870 and ATZin9_CG11200 and AtCg00070 and AtCg00080 and AtCg00220 and AtCg00270 and AtCg00300 and AtCg00550 and AtCg00560 and AtCg00570 and AtCg00580 and AtCg00690 and AtCg00700 and ATZin9_1G15510 and ATZin9_1G42340 and ATZin9_1G59980 and ATZin9_1G70640 and ATZin9_2G15290 and ATZin9_2G30920 and ATZin9_3G30300 and ATZin9_4G14790 and ATZin9_5G64690) or (ATZin9_CG10200 and ATZin9_CG10930 and ATZin9_CG10940 and ATZin9_CG11200 and AtCg00070 and AtCg00080 and AtCg00220 and AtCg00270 and AtCg00300 and AtCg00550 and AtCg00560 and AtCg00570 and AtCg00580 and AtCg00690 and AtCg00700 and ATZin9_1G15510 and ATZin9_1G42340 and ATZin9_1G59980 and ATZin9_1G70640 and ATZin9_2G15290 and ATZin9_2G30920 and ATZin9_3G30300 and ATZin9_4G14790 and ATZin9_5G64690) or (ATZin9_CG10440 and ATZin9_CG10800 and ATZin9_CG10860 and ATZin9_CG11140 and AtCg00070 and AtCg00080 and AtCg00220 and AtCg00270 and AtCg00300 and AtCg00550 and AtCg00560 and AtCg00570 and AtCg00580 and AtCg00690 and AtCg00700 and ATZin9_1G15510 and ATZin9_1G42340 and ATZin9_1G59980 and ATZin9_1G70640 and ATZin9_2G15290 and ATZin9_2G30920 and ATZin9_3G30300 and ATZin9_4G14790 and ATZin9_5G64690) or (ATZin9_CG10440 and ATZin9_CG10790 and ATZin9_CG10870 and ATZin9_CG11140 and AtCg00070 and AtCg00080 and AtCg00220 and AtCg00270 and AtCg00300 and AtCg00550 and AtCg00560 and AtCg00570 and AtCg00580 and AtCg00690 and AtCg00700 and ATZin9_1G15510 and ATZin9_1G42340 and ATZin9_1G59980 and ATZin9_1G70640 and ATZin9_2G15290 and ATZin9_2G30920 and ATZin9_3G30300 and ATZin9_4G14790 and ATZin9_5G64690) or (ATZin9_CG10440 and ATZin9_CG10790 and ATZin9_CG10800 and ATZin9_CG11200 and AtCg00070 and AtCg00080 and AtCg00220 and AtCg00270 and AtCg00300 and AtCg00550 and AtCg00560 and AtCg00570 and AtCg00580 and AtCg00690 and AtCg00700 and ATZin9_1G15510 and ATZin9_1G42340 and ATZin9_1G59980 and ATZin9_1G70640 and ATZin9_2G15290 and ATZin9_2G30920 and ATZin9_3G30300 and ATZin9_4G14790 and ATZin9_5G64690) or (ATZin9_CG10200 and ATZin9_CG10930 and ATZin9_CG10940 and ATZin9_CG11140 and AtCg00070 and AtCg00080 and AtCg00220 and AtCg00270 and AtCg00300 and AtCg00550 and AtCg00560 and AtCg00570 and AtCg00580 and AtCg00690 and AtCg00700 and ATZin9_1G15510 and ATZin9_1G42340 and ATZin9_1G59980 and ATZin9_1G70640 and ATZin9_2G15290 and ATZin9_2G30920 and ATZin9_3G30300 and ATZin9_4G14790 and ATZin9_5G64690) or (ATZin9_CG10200 and ATZin9_CG10870 and ATZin9_CG10930 and ATZin9_CG11200 and AtCg00070 and AtCg00080 and AtCg00220 and AtCg00270 and AtCg00300 and AtCg00550 and AtCg00560 and AtCg00570 and AtCg00580 and AtCg00690 and AtCg00700 and ATZin9_1G15510 and ATZin9_1G42340 and ATZin9_1G59980 and ATZin9_1G70640 and ATZin9_2G15290 and ATZin9_2G30920 and ATZin9_3G30300 and ATZin9_4G14790 and ATZin9_5G64690) or (ATZin9_CG10200 and ATZin9_CG10860 and ATZin9_CG10940 and ATZin9_CG11200 and AtCg00070 and AtCg00080 and AtCg00220 and AtCg00270 and AtCg00300 and AtCg00550 and AtCg00560 and AtCg00570 and AtCg00580 and AtCg00690 and AtCg00700 and ATZin9_1G15510 and ATZin9_1G42340 and ATZin9_1G59980 and ATZin9_1G70640 and ATZin9_2G15290 and ATZin9_2G30920 and ATZin9_3G30300 and ATZin9_4G14790 and ATZin9_5G64690) or (ATZin9_CG10440 and ATZin9_CG10790 and ATZin9_CG10800 and ATZin9_CG11140 and AtCg00070 and AtCg00080 and AtCg00220 and AtCg00270 and AtCg00300 and AtCg00550 and AtCg00560 and AtCg00570 and AtCg00580 and AtCg00690 and AtCg00700 and ATZin9_1G15510 and ATZin9_1G42340 and ATZin9_1G59980 and ATZin9_1G70640 and ATZin9_2G15290 and ATZin9_2G30920 and ATZin9_3G30300 and ATZin9_4G14790 and ATZin9_5G64690) or (ATZin9_CG10200 and ATZin9_CG10870 and ATZin9_CG10930 and ATZin9_CG11140 and AtCg00070 and AtCg00080 and AtCg00220 and AtCg00270 and AtCg00300 and AtCg00550 and AtCg00560 and AtCg00570 and AtCg00580 and AtCg00690 and AtCg00700 and ATZin9_1G15510 and ATZin9_1G42340 and ATZin9_1G59980 and ATZin9_1G70640 and ATZin9_2G15290 and ATZin9_2G30920 and ATZin9_3G30300 and ATZin9_4G14790 and ATZin9_5G64690) or (ATZin9_CG10200 and ATZin9_CG10860 and ATZin9_CG10940 and ATZin9_CG11140 and AtCg00070 and AtCg00080 and AtCg00220 and AtCg00270 and AtCg00300 and AtCg00550 and AtCg00560 and AtCg00570 and AtCg00580 and AtCg00690 and AtCg00700 and ATZin9_1G15510 and ATZin9_1G42340 and ATZin9_1G59980 and ATZin9_1G70640 and ATZin9_2G15290 and ATZin9_2G30920 and ATZin9_3G30300 and ATZin9_4G14790 and ATZin9_5G64690) or (ATZin9_CG10200 and ATZin9_CG10860 and ATZin9_CG10870 and